glutaminyl-tRNAgln biosynthesis via transamidation in an organism or community that the file does not name
Subsystem of PC (cumbof/muODE), a genome-scale metabolic model of an organism or community that the file does not name. It holds 5 reactions and 2 genes.

- H2O + L-Glutamine → L-Glutamate + NH3 in the cytosol. L-Glutamine amidohydrolase (EC 3.5.1.38, 3.5.1.2), encoded by CP102288_1_990. KEGG R00256; MetaNetX MNXR100030.
- ATP + L-Glutamate + tRNA-Glu → H+ + AMP + PPi + L-Glutamyl-tRNA-Glu in the cytosol. L-Glutamate:tRNA(Glu) ligase (AMP-forming) (EC 6.1.1.17), encoded by CP102288_1_2705. KEGG R05578; MetaNetX MNXR100295.
- H2O + L-Asparagine → NH3 + L-Aspartate in the cytosol. L-Asparagine amidohydrolase (EC 3.5.1.38, 3.5.1.2), encoded by CP102288_1_990. KEGG R00485; MetaNetX MNXR96056.
- L-Aspartate → NH3 + Fumarate in the cytosol. L-Aspartate ammonia-lyase (EC 3.5.1.38, 3.5.1.2), encoded by CP102288_1_990. KEGG R00490; MetaNetX MNXR96099.
- H2O + D-Glutamine → NH3 + D-Glutamate in the cytosol. D-Glutamine amidohydrolase (EC 3.5.1.38, 3.5.1.2), encoded by CP102288_1_990. KEGG R01579; MetaNetX MNXR107063.

Genes: CP102288_1_990, CP102288_1_2705